De Novo Triacylglycerol Biosynthesis TG(10:0/10:0/i-12:0) (SMP0031706, PW032605)

Organism: Homo sapiens
Category: Metabolic

Summary
A triglyceride (TG, triacylglycerol, TAG, or triacylglyceride) is an ester derived from glycerol and three fatty acids. Triglycerides are the main constituents of body fat in humans and other animals, as well as vegetable fat. They are also present in the blood to enable the bidirectional transference of adipose fat and blood glucose from the liver, and are a major component of human skin oils. (Wikipedia) De novo biosynthesis of triglycerides is also known as the phosphatidic acid pathway, and it is mainly associated with the liver and adipose tissue. All membrane-localized enzymes are coloured dark green in the image. First, dihydroxyacetone phosphate (or glycerone phosphate) from glycolysis is used by the cytosolic enzyme glycerol-3-phosphate dehydrogenase [NAD(+)] to synthesize sn-glycerol 3-phosphate. Second, the mitochondrial outer membrane enzyme glycerol-3-phosphate acyltransferase esterifies an acyl-group to the sn-1 position of sn-glycerol 3-phosphate to form 1-acyl-sn-glycerol 3-phosphate (lysophosphatidic acid or LPA). The next three steps are localized to the endoplasmic reticulum membrane. The enzyme 1-acyl-sn-glycerol-3-phosphate acyltransferase converts LPA into phosphatidic acid (1,2-diacyl-sn-glycerol 3-phosphate) by esterifying an acyl-group to the sn-2 position of the glycerol backbone. Next, magnesium-dependent phosphatidate phosphatase catalyzes the conversion of phosphatidic acid into diacylglycerol. Last, the enzyme diacylglycerol O-acyltransferase synthesizes triacylglycerol from diacylglycerol and a fatty acyl-CoA.

Proteins
Glycerol-3-phosphate acyltransferase 1, mitochondrial (GPAM, Q9HCL2); Glycerol-3-phosphate dehydrogenase [NAD(+)], cytoplasmic (GPD1, P21695); 1-acyl-sn-glycerol-3-phosphate acyltransferase alpha (AGPAT1, Q99943); Diacylglycerol O-acyltransferase 1 (DGAT1, O75907); Phosphatidate phosphatase LPIN1 (LPIN1, Q14693)

Metabolites
Coenzyme A; DG(10:0/10:0/0:0); Decanoyl-CoA; Dihydroxyacetone phosphate; Glycerol 3-phosphate; Hydrogen Ion; Isododecanoyl-CoA; LPA(10:0/0:0); NAD; NADH; PA(10:0/10:0); Phosphate; TG(10:0/10:0/i-12:0); Water

Reactions and transport
1. NADH + Dihydroxyacetone phosphate + Hydrogen Ion => NAD + Glycerol 3-phosphate; enzyme: Glycerol-3-phosphate dehydrogenase [NAD(+)], cytoplasmic (GPD1)
2. Decanoyl-CoA + Glycerol 3-phosphate => Coenzyme A + LPA(10:0/0:0); enzyme: Glycerol-3-phosphate acyltransferase 1, mitochondrial (GPAM)
3. LPA(10:0/0:0) + Decanoyl-CoA => Coenzyme A + PA(10:0/10:0); enzyme: 1-acyl-sn-glycerol-3-phosphate acyltransferase alpha (AGPAT1)
4. Water + PA(10:0/10:0) => DG(10:0/10:0/0:0) + Phosphate; enzyme: Phosphatidate phosphatase LPIN1 (LPIN1)
5. DG(10:0/10:0/0:0) + Isododecanoyl-CoA => Coenzyme A + TG(10:0/10:0/i-12:0); enzyme: Diacylglycerol O-acyltransferase 1 (DGAT1)

Linked pathways
Glycolysis via Dihydroxyacetone phosphate

References
PMID 18238778, PMID 21873652, PMID 16214399, PMID 8944226, PMID 24549054, PMID 7772607, PMID 14702039, PMID 17974005